Biosynthesis of cofactors - Buchnera aphidicola (Aphis glycines)
KEGG pathway baph01240
Organism: Buchnera aphidicola (Aphis glycines) (Prokaryotes > Bacteria > Enterobacteria > Buchnera)
Derived from the reference map by orthology, which does not show that the pathway is active here.
Class: Pathway map

[Lipoic acid biosynthesis, plants and bacteria, octanoyl-ACP => dihydrolipoyl-E2/H (module M00881, complete in this genome)]
1) Octanoyl-[acp] => [Lipoyl-carrier protein E2]-N6-octanoyl-L-lysine. Octanoyl-[acp] + Lipoyl-carrier protein E2 <=> [Lipoyl-carrier protein E2]-N6-octanoyl-L-lysine + Acyl-carrier protein (R12427, EC 2.3.1.181). Catalysed by lipoyl(octanoyl) transferase: IX46_01410.
2) [Lipoyl-carrier protein E2]-N6-octanoyl-L-lysine => Enzyme N6-(dihydrolipoyl)lysine. [Lipoyl-carrier protein E2]-N6-octanoyl-L-lysine + [Fe-S] cluster scaffold protein carrying a [4Fe-4S]2+ cluster + 2 S-Adenosyl-L-methionine + 2 Reduced [2Fe-2S] ferredoxin + 8 H+ <=> Enzyme N6-(dihydrolipoyl)lysine + [Fe-S] cluster scaffold protein + 2 Hydrogen sulfide + 4 Fe2+ + 2 L-Methionine + 2 5'-Deoxyadenosine + 2 Oxidized [2Fe-2S] ferredoxin (R12423, EC 2.8.1.8). Catalysed by lipoyl synthase: IX46_01415.
3) From the substrate of step 1: Octanoyl-[acp] => [Glycine cleavage system H]-N6-octanoyl-L-lysine. Octanoyl-[acp] + Glycine cleavage system H <=> [Glycine cleavage system H]-N6-octanoyl-L-lysine + Acyl-carrier protein (R12428, EC 2.3.1.181). Catalysed by lipoyl(octanoyl) transferase: IX46_01410.
4) [Glycine cleavage system H]-N6-octanoyl-L-lysine => Dihydrolipoylprotein. [Glycine cleavage system H]-N6-octanoyl-L-lysine + [Fe-S] cluster scaffold protein carrying a [4Fe-4S]2+ cluster + 2 S-Adenosyl-L-methionine + 2 Reduced [2Fe-2S] ferredoxin + 8 H+ <=> Dihydrolipoylprotein + [Fe-S] cluster scaffold protein + 2 Hydrogen sulfide + 4 Fe2+ + 2 L-Methionine + 2 5'-Deoxyadenosine + 2 Oxidized [2Fe-2S] ferredoxin (R12424, EC 2.8.1.8). Catalysed by lipoyl synthase: IX46_01415.

[Glutathione biosynthesis, glutamate => glutathione (module M00118, complete in this genome)]
1) L-Glutamate => gamma-L-Glutamyl-L-cysteine. ATP + L-Glutamate + L-Cysteine <=> ADP + Orthophosphate + gamma-L-Glutamyl-L-cysteine (R00894, EC 6.3.2.2). Catalysed by glutamate---cysteine ligase: IX46_02100.
2) gamma-L-Glutamyl-L-cysteine => Glutathione. ATP + gamma-L-Glutamyl-L-cysteine + Glycine <=> ADP + Orthophosphate + Glutathione (R00497, EC 6.3.2.3). Catalysed by glutathione synthase: IX46_02830.

[Pimeloyl-ACP biosynthesis, BioC-BioH pathway, malonyl-ACP => pimeloyl-ACP (module M00572, partly present)]
1) Malonyl-[acyl-carrier protein] => Malonyl-[acp] methyl ester. Reaction R09543. No gene is listed for this step.
2) Malonyl-[acp] methyl ester => 3-Ketoglutaryl-[acp] methyl ester. Malonyl-[acp] methyl ester + Malonyl-[acyl-carrier protein] <=> 3-Ketoglutaryl-[acp] methyl ester + CO2 + Acyl-carrier protein (R10115, EC 2.3.1.41). Catalysed by 3-oxoacyl-[acyl-carrier-protein] synthase I: IX46_00470.
3) 3-Ketoglutaryl-[acp] methyl ester => 3-Hydroxyglutaryl-[acp] methyl ester. 3-Ketoglutaryl-[acp] methyl ester + NADPH + H+ <=> 3-Hydroxyglutaryl-[acp] methyl ester + NADP+ (R10116, EC 1.1.1.100). Catalysed by 3-oxoacyl-[acyl-carrier protein] reductase: IX46_01815.
4) 3-Hydroxyglutaryl-[acp] methyl ester => Enoylglutaryl-[acp] methyl ester. 3-Hydroxyglutaryl-[acp] methyl ester <=> Enoylglutaryl-[acp] methyl ester + H2O (R10117, EC 4.2.1.59). Catalysed by 3-hydroxyacyl-[acyl-carrier-protein] dehydratase: IX46_01250.
5) Enoylglutaryl-[acp] methyl ester => Glutaryl-[acp] methyl ester. Enoylglutaryl-[acp] methyl ester + NADPH + H+ <=> Glutaryl-[acp] methyl ester + NADP+ (R10118, EC 1.3.1.10). Catalysed by enoyl-[acyl-carrier protein] reductase I: IX46_01390.
6) Glutaryl-[acp] methyl ester => 3-Ketopimeloyl-[acp] methyl ester. Glutaryl-[acp] methyl ester + Malonyl-[acyl-carrier protein] <=> 3-Ketopimeloyl-[acp] methyl ester + CO2 + Acyl-carrier protein (R10119, EC 2.3.1.41). Catalysed by 3-oxoacyl-[acyl-carrier-protein] synthase I: IX46_00470.
7) 3-Ketopimeloyl-[acp] methyl ester => 3-Hydroxypimeloyl-[acp] methyl ester. 3-Ketopimeloyl-[acp] methyl ester + NADPH + H+ <=> 3-Hydroxypimeloyl-[acp] methyl ester + NADP+ (R10120, EC 1.1.1.100). Catalysed by 3-oxoacyl-[acyl-carrier protein] reductase: IX46_01815.
8) 3-Hydroxypimeloyl-[acp] methyl ester => Enoylpimeloyl-[acp] methyl ester. 3-Hydroxypimeloyl-[acp] methyl ester <=> Enoylpimeloyl-[acp] methyl ester + H2O (R10121, EC 4.2.1.59). Catalysed by 3-hydroxyacyl-[acyl-carrier-protein] dehydratase: IX46_01250.
9) Enoylpimeloyl-[acp] methyl ester => Pimeloyl-[acyl-carrier protein] methyl ester. Enoylpimeloyl-[acp] methyl ester + NADPH + H+ <=> Pimeloyl-[acyl-carrier protein] methyl ester + NADP+ (R10122, EC 1.3.1.10). Catalysed by enoyl-[acyl-carrier protein] reductase I: IX46_01390.
10) Pimeloyl-[acyl-carrier protein] methyl ester => Pimeloyl-[acyl-carrier protein]. Pimeloyl-[acyl-carrier protein] methyl ester + H2O <=> Pimeloyl-[acyl-carrier protein] + Methanol (R09725, EC 3.1.1.85). Catalysed by pimeloyl-[acyl-carrier protein] methyl ester esterase: IX46_02815.

[Riboflavin biosynthesis, plants and bacteria, GTP => riboflavin/FMN/FAD (module M00125, partly present)]
1) GTP => 2,5-Diamino-6-(5-phospho-D-ribosylamino)pyrimidin-4(3H)-one. GTP + 4 H2O <=> Formate + 2,5-Diamino-6-(5-phospho-D-ribosylamino)pyrimidin-4(3H)-one + 2 Orthophosphate (R00425, EC 3.5.4.25). Catalysed by GTP cyclohydrolase II: ribA (IX46_01425).
2) 2,5-Diamino-6-(5-phospho-D-ribosylamino)pyrimidin-4(3H)-one => 5-Amino-6-(5'-phosphoribosylamino)uracil. 2,5-Diamino-6-(5-phospho-D-ribosylamino)pyrimidin-4(3H)-one + H2O <=> 5-Amino-6-(5'-phosphoribosylamino)uracil + Ammonia (R03459, EC 3.5.4.26). Catalysed by diaminohydroxyphosphoribosylaminopyrimidine deaminase: IX46_02380.
3) 5-Amino-6-(5'-phosphoribosylamino)uracil => 5-Amino-6-(5'-phospho-D-ribitylamino)uracil. 5-Amino-6-(5'-phospho-D-ribitylamino)uracil + NADP+ <=> 5-Amino-6-(5'-phosphoribosylamino)uracil + NADPH + H+ (R03458, EC 1.1.1.193). Catalysed by 5-amino-6-(5-phosphoribosylamino)uracil reductase: IX46_02385.
4) 5-Amino-6-(5'-phospho-D-ribitylamino)uracil => 5-Amino-6-(1-D-ribitylamino)uracil. Reaction R07280. No gene is listed for this step.
5) New starting compound: D-Ribulose 5-phosphate => L-3,4-Dihydroxybutan-2-one 4-phosphate. D-Ribulose 5-phosphate <=> L-3,4-Dihydroxybutan-2-one 4-phosphate + Formate (R07281, EC 4.1.99.12). Catalysed by 3,4-dihydroxy 2-butanone 4-phosphate synthase: ribB (IX46_00305).
6) 5-Amino-6-(1-D-ribitylamino)uracil + L-3,4-Dihydroxybutan-2-one 4-phosphate => 6,7-Dimethyl-8-(D-ribityl)lumazine. 5-Amino-6-(1-D-ribitylamino)uracil + L-3,4-Dihydroxybutan-2-one 4-phosphate <=> 6,7-Dimethyl-8-(D-ribityl)lumazine + 2 H2O + Orthophosphate (R04457, EC 2.5.1.78). Catalysed by 6,7-dimethyl-8-ribityllumazine synthase: ribH (IX46_02370).
7) 6,7-Dimethyl-8-(D-ribityl)lumazine => Riboflavin. 2 6,7-Dimethyl-8-(D-ribityl)lumazine <=> Riboflavin + 5-Amino-6-(1-D-ribitylamino)uracil (R00066, EC 2.5.1.9). Catalysed by riboflavin synthase: IX46_00575.
8) Riboflavin => FMN. ATP + Riboflavin <=> ADP + FMN (R00549, EC 2.7.1.26). Catalysed by riboflavin kinase / FMN adenylyltransferase: IX46_00780.
9) FMN => FAD. ATP + FMN <=> Diphosphate + FAD (R00161, EC 2.7.7.2). Catalysed by riboflavin kinase / FMN adenylyltransferase: IX46_00780.

[Siroheme biosynthesis, glutamyl-tRNA => siroheme (module M00846, partly present)]
1) L-Glutamyl-tRNA(Glu) => (S)-4-Amino-5-oxopentanoate. Reaction R04109. No gene is listed for this step.
2) (S)-4-Amino-5-oxopentanoate => 5-Aminolevulinate. Reaction R02272. No gene is listed for this step.
3) 5-Aminolevulinate => Porphobilinogen. Reaction R00036. No gene is listed for this step.
4) Porphobilinogen => Hydroxymethylbilane. 4 Porphobilinogen + H2O <=> Hydroxymethylbilane + 4 Ammonia (R00084, EC 2.5.1.61). Catalysed by hydroxymethylbilane synthase: hemC (IX46_03055).
5) Hydroxymethylbilane => Uroporphyrinogen III. Hydroxymethylbilane <=> Uroporphyrinogen III + H2O (R03165, EC 4.2.1.75). Catalysed by uroporphyrinogen-III synthase: IX46_03060.
6) Uroporphyrinogen III => Precorrin 2. 2 S-Adenosyl-L-methionine + Uroporphyrinogen III <=> 2 S-Adenosyl-L-homocysteine + Precorrin 2 (R03194, EC 2.1.1.107). Catalysed by uroporphyrin-III C-methyltransferase / precorrin-2 dehydrogenase / sirohydrochlorin ferrochelatase: IX46_02200.
7) Precorrin 2 => Sirohydrochlorin. Precorrin 2 + NAD+ <=> Sirohydrochlorin + NADH + H+ (R03947, EC 1.3.1.76). Catalysed by uroporphyrin-III C-methyltransferase / precorrin-2 dehydrogenase / sirohydrochlorin ferrochelatase: IX46_02200.
8) Sirohydrochlorin => Siroheme. Siroheme + 2 H+ <=> Fe2+ + Sirohydrochlorin (R02864, EC 4.99.1.4). Catalysed by uroporphyrin-III C-methyltransferase / precorrin-2 dehydrogenase / sirohydrochlorin ferrochelatase: IX46_02200.

[Adenine ribonucleotide biosynthesis, IMP => ADP,ATP (module M00049, partly present)]
1) IMP => N6-(1,2-Dicarboxyethyl)-AMP. GTP + IMP + L-Aspartate <=> GDP + Orthophosphate + N6-(1,2-Dicarboxyethyl)-AMP (R01135, EC 6.3.4.4). Catalysed by adenylosuccinate synthase: IX46_02925.
2) N6-(1,2-Dicarboxyethyl)-AMP => AMP. N6-(1,2-Dicarboxyethyl)-AMP <=> Fumarate + AMP (R01083, EC 4.3.2.2). Catalysed by adenylosuccinate lyase: IX46_01380.
3) AMP => ADP. ATP + AMP <=> 2 ADP (R00127, EC 2.7.4.3). Catalysed by adenylate kinase: adk (IX46_02500).
4) ADP => ATP. Reaction R00331. No gene is listed for this step.

[Pyrimidine ribonucleotide biosynthesis, UMP => UDP/UTP,CDP/CTP (module M00052, partly present)]
1) UMP <=> UDP. ATP + UMP <=> ADP + UDP (R00158, EC 2.7.4.22). Catalysed by uridylate kinase: IX46_01215.
2) UDP <=> UTP. Reaction R00156. No gene is listed for this step.
3) UTP => CTP. ATP + UTP + Ammonia <=> ADP + Orthophosphate + CTP (R00571, EC 6.3.4.2). Catalysed by CTP synthase: pyrG (IX46_02145). Alternatively: ATP + UTP + L-Glutamine + H2O <=> ADP + Orthophosphate + CTP + L-Glutamate (R00573, EC 6.3.4.2). Catalysed by CTP synthase: pyrG.
4) CTP <=> CDP. Reaction R00570. No gene is listed for this step.

[C1-unit interconversion, prokaryotes (module M00140, partly present)]
1) Tetrahydrofolate => 5,10-Methylenetetrahydrofolate. 5,10-Methylenetetrahydrofolate + Glycine + H2O <=> Tetrahydrofolate + L-Serine (R00945, EC 2.1.2.1). Catalysed by glycine hydroxymethyltransferase: IX46_01500.
2) 5,10-Methylenetetrahydrofolate <=> 5,10-Methenyltetrahydrofolate. 5,10-Methylenetetrahydrofolate + NADP+ <=> 5,10-Methenyltetrahydrofolate + NADPH (R01220, EC 1.5.1.5). Catalysed by methylenetetrahydrofolate dehydrogenase (NADP+) / methenyltetrahydrofolate cyclohydrolase: IX46_02510.
3) 5,10-Methenyltetrahydrofolate <=> 10-Formyltetrahydrofolate. 5,10-Methenyltetrahydrofolate + H2O <=> 10-Formyltetrahydrofolate + H+ (R01655, EC 3.5.4.9). Catalysed by methylenetetrahydrofolate dehydrogenase (NADP+) / methenyltetrahydrofolate cyclohydrolase: IX46_02510.
4) 10-Formyltetrahydrofolate => Tetrahydrofolate. Reaction R00943. No gene is listed for this step.

[Biotin biosynthesis, pimeloyl-ACP/CoA => biotin (module M00123, partly present)]
1) Pimeloyl-[acyl-carrier protein] => 8-Amino-7-oxononanoate. Reaction R10124. No gene is listed for this step.
2) New starting compound: Pimeloyl-CoA => 8-Amino-7-oxononanoate. Reaction R03210. No gene is listed for this step.
3) 8-Amino-7-oxononanoate => 7,8-Diaminononanoate. S-Adenosyl-L-methionine + 8-Amino-7-oxononanoate <=> S-Adenosyl-4-methylthio-2-oxobutanoate + 7,8-Diaminononanoate (R03231, EC 2.6.1.62). Catalysed by adenosylmethionine---8-amino-7-oxononanoate aminotransferase: IX46_01515.
4) 7,8-Diaminononanoate => Dethiobiotin. ATP + 7,8-Diaminononanoate + CO2 <=> ADP + Orthophosphate + Dethiobiotin (R03182, EC 6.3.3.3). Catalysed by dethiobiotin synthetase: bioD (IX46_01505).
5) Dethiobiotin => Biotin. Dethiobiotin + Sulfur donor + 2 S-Adenosyl-L-methionine + 2 e- + 2 H+ <=> Biotin + 2 L-Methionine + 2 5'-Deoxyadenosine (R01078, EC 2.8.1.6). Catalysed by biotin synthase: IX46_01510.

[Further reactions]
- L-Glutamate => L-Glutamyl-tRNA(Glu). tRNA(Glu) + L-Glutamate + ATP <=> L-Glutamyl-tRNA(Glu) + Diphosphate + AMP (R05578, EC 6.1.1.17). Catalysed by glutamyl-tRNA synthetase: IX46_00365.
- Thiamin monophosphate => Thiamin diphosphate. ATP + Thiamin monophosphate <=> ADP + Thiamin diphosphate (R00617, EC 2.7.4.16). Catalysed by thiamine-monophosphate kinase: IX46_02375.
- Deamino-NAD+ => NAD+. ATP + Deamino-NAD+ + Ammonia <=> AMP + Diphosphate + NAD+ (R00189, EC 6.3.1.5). Catalysed by NAD+ synthase: nadE (IX46_00905).
- Dihydropteroate => Dihydrofolate. ATP + Dihydropteroate + L-Glutamate <=> ADP + Orthophosphate + Dihydrofolate (R02237, EC 6.3.2.12, 6.3.2.17). Catalysed by dihydrofolate synthase / folylpolyglutamate synthase: IX46_00870.
- Dihydrofolate <=> Tetrahydrofolate. Tetrahydrofolate + NAD+ <=> Dihydrofolate + NADH + H+ (R00936, EC 1.5.1.3). Catalysed by dihydrofolate reductase: IX46_00745.
- Dihydrofolate <=> Tetrahydrofolate. Tetrahydrofolate + NADP+ <=> Dihydrofolate + NADPH + H+ (R00939, EC 1.5.1.3). Catalysed by dihydrofolate reductase: IX46_00745.
- 2-Oxo-3-hydroxy-4-phosphobutanoate <=> O-Phospho-4-hydroxy-L-threonine. O-Phospho-4-hydroxy-L-threonine + 2-Oxoglutarate <=> 2-Oxo-3-hydroxy-4-phosphobutanoate + L-Glutamate (R05085, EC 2.6.1.52). Catalysed by phosphoserine aminotransferase: IX46_01620.
- 3-Methyl-2-oxobutanoic acid => 2-Dehydropantoate. 5,10-Methylenetetrahydrofolate + 3-Methyl-2-oxobutanoic acid + H2O <=> Tetrahydrofolate + 2-Dehydropantoate (R01226, EC 2.1.2.11). Catalysed by 3-methyl-2-oxobutanoate hydroxymethyltransferase: panB (IX46_01030).
- Pantetheine 4'-phosphate => Dephospho-CoA. ATP + Pantetheine 4'-phosphate <=> Diphosphate + Dephospho-CoA (R03035, EC 2.7.7.3). Catalysed by pantetheine-phosphate adenylyltransferase: IX46_03010.
- L-Glutamine => Carbamoyl phosphate. 2 ATP + L-Glutamine + HCO3- + H2O <=> 2 ADP + Orthophosphate + L-Glutamate + Carbamoyl phosphate (R00575, EC 6.3.5.5). Catalysed by carbamoyl-phosphate synthase large subunit: carB (IX46_00750); carbamoyl-phosphate synthase small subunit: IX46_00755.
- Carbamoyl phosphate => N-Carbamoyl-L-aspartate. Carbamoyl phosphate + L-Aspartate <=> Orthophosphate + N-Carbamoyl-L-aspartate (R01397, EC 2.1.3.2). Catalysed by aspartate carbamoyltransferase catalytic subunit: IX46_01900; aspartate carbamoyltransferase regulatory subunit: IX46_01905.
- N-Carbamoyl-L-aspartate => (S)-Dihydroorotate. (S)-Dihydroorotate + H2O <=> N-Carbamoyl-L-aspartate (R01993, EC 3.5.2.3). Catalysed by dihydroorotase: IX46_01730.
- Orotidine 5'-phosphate => UMP. Orotidine 5'-phosphate <=> UMP + CO2 (R00965, EC 4.1.1.23). Catalysed by orotidine-5'-phosphate decarboxylase: IX46_01420.
- (R)-Pantoate + beta-Alanine => Pantothenate. ATP + (R)-Pantoate + beta-Alanine <=> AMP + Diphosphate + Pantothenate (R02473, EC 6.3.2.1). Catalysed by pantoate--beta-alanine ligase: panC (IX46_01025).
- Dephospho-CoA => CoA. ATP + Dephospho-CoA <=> ADP + CoA (R00130, EC 2.7.1.24). Catalysed by dephospho-CoA kinase: coaE (IX46_01055).
- 8-Amino-7-(carboxyamino)nonanoate => Dethiobiotin. 8-Amino-7-(carboxyamino)nonanoate + ATP <=> Dethiobiotin + ADP + Orthophosphate (R12934, EC 6.3.3.3). Catalysed by dethiobiotin synthetase: bioD.
- Heme => Heme O. Heme + H2O + trans,trans-Farnesyl diphosphate <=> Heme O + Diphosphate (R07411, EC 2.5.1.141). Catalysed by heme o synthase: IX46_02415.
- GTP => 7,8-Dihydroneopterin 3'-triphosphate. GTP + H2O <=> 7,8-Dihydroneopterin 3'-triphosphate + Formate (R00424, EC 3.5.4.16). Catalysed by GTP cyclohydrolase IA: folE (IX46_00710).
- 7,8-Dihydroneopterin 3'-triphosphate => 6-Pyruvoyltetrahydropterin. 7,8-Dihydroneopterin 3'-triphosphate <=> 6-Pyruvoyltetrahydropterin + Triphosphate (R04286, EC 4.2.3.12). Catalysed by 6-pyruvoyltetrahydropterin/6-carboxytetrahydropterin synthase: IX46_02160.
- NAD+ => NADP+. ATP + NAD+ <=> ADP + NADP+ (R00104, EC 2.7.1.23). Catalysed by NAD+ kinase: ppnK (IX46_00970).
- Dihydrofolate <=> Folate. Dihydrofolate + NAD+ <=> Folate + NADH + H+ (R02235, EC 1.5.1.3). Catalysed by dihydrofolate reductase: IX46_00745.
- Folate => Tetrahydrofolate. Tetrahydrofolate + 2 NAD+ <=> Folate + 2 NADH + 2 H+ (R00937, EC 1.5.1.3). Catalysed by dihydrofolate reductase: IX46_00745.
- Tetrahydrofolate <=> THF-L-glutamate. ATP + Tetrahydrofolate + L-Glutamate <=> ADP + Orthophosphate + THF-L-glutamate (R00942, EC 6.3.2.17). Catalysed by dihydrofolate synthase / folylpolyglutamate synthase: IX46_00870.
- Folate => Tetrahydrofolate. Tetrahydrofolate + 2 NADP+ <=> Folate + 2 NADPH + 2 H+ (R00940, EC 1.5.1.3). Catalysed by dihydrofolate reductase: IX46_00745.
- Dihydrofolate <=> Folate. Dihydrofolate + NADP+ <=> Folate + NADPH + H+ (R02236, EC 1.5.1.3). Catalysed by dihydrofolate reductase: IX46_00745.
- Enzyme N6-(dihydrolipoyl)lysine <=> Enzyme N6-(lipoyl)lysine. Enzyme N6-(dihydrolipoyl)lysine + NAD+ <=> Enzyme N6-(lipoyl)lysine + NADH + H+ (R07618, EC 1.8.1.4). Catalysed by dihydrolipoyl dehydrogenase: IX46_01080.
- L-Methionine => S-Adenosyl-L-methionine. Orthophosphate + Diphosphate + S-Adenosyl-L-methionine <=> ATP + L-Methionine + H2O (R00177, EC 2.5.1.6). Catalysed by S-adenosylmethionine synthetase: IX46_02105.
- Nicotinate => Nicotinate D-ribonucleotide. Nicotinate D-ribonucleotide + Diphosphate + ADP + Orthophosphate <=> Nicotinate + 5-Phospho-alpha-D-ribose 1-diphosphate + ATP + H2O + H+ (R01724, EC 6.3.4.21). Catalysed by nicotinate phosphoribosyltransferase: IX46_01860.
- L-Cysteine => [Enzyme]-S-sulfanylcysteine. [Enzyme]-cysteine + L-Cysteine <=> [Enzyme]-S-sulfanylcysteine + L-Alanine (R07460, EC 2.8.1.7). Catalysed by cysteine desulfurase: IX46_03110.
- 7,8-Dihydrobiopterin => Tetrahydrobiopterin. Tetrahydrobiopterin + NADP+ <=> 7,8-Dihydrobiopterin + NADPH + H+ (R11765, EC 1.5.1.3). Catalysed by dihydrofolate reductase: IX46_00745.
- THF-polyglutamate <=> THF-polyglutamate. ATP + THF-polyglutamate(n) + L-Glutamate <=> ADP + Orthophosphate + THF-polyglutamate(n+1) (R04241, EC 6.3.2.17). Catalysed by dihydrofolate synthase / folylpolyglutamate synthase: IX46_00870.

[Modules complete in this genome]
- Glutathione biosynthesis, glutamate => glutathione (M00118)
- Lipoic acid biosynthesis, plants and bacteria, octanoyl-ACP => dihydrolipoyl-E2/H (M00881)
